Exchange and demand reactions in an organism or community that the file does not name
Subsystem of pairedModel_1A01_Kbase.sbml_3B05_Kbase (ashi198/FBA_analysis), a genome-scale metabolic model of an organism or community that the file does not name. It holds 6 reactions.

Boundary reactions, cytosol_0, enters the system: DNA replication; RNA transcription; Protein biosynthesis; DNA replication; RNA transcription; Protein biosynthesis.